bisabolene biosynthesis (engineered) in an organism or community that the file does not name
Subsystem of L_lactis_3A (DriesClose/Validation-PaRMMoSaHN), a genome-scale metabolic model of an organism or community that the file does not name. It holds 4 reactions and 2 genes.

- Isopentenyldiphosphate <=> DMAPP in the cytosol. Isopentenyl-diphosphate delta3-delta2-isomerase (EC 5.3.3.2), encoded by EABAIN_02240.
- Isopentenyldiphosphate + DMAPP <=> PPi + H+ + Geranyldiphosphate in the cytosol. Dimethylallyl-diphosphate:isopentenyl-diphosphate (EC 2.5.1.1), encoded by EABAIN_04610.
- Isopentenyldiphosphate + Geranyldiphosphate => PPi + H+ + Farnesyldiphosphate in the cytosol. Geranyl-diphosphate:isopentenyl-diphosphate geranyltrans-transferase (EC 2.5.1.10), encoded by EABAIN_04610.
- Isopentenyl phosphate <=> DMAP in the cytosol. Isopentenyl phosphate isomerase (EC 5.3.3.2), encoded by EABAIN_02240.